Model Exported from COBRA Toolbox (emilpaulitz/PCM), a genome-scale metabolic model of an organism or community that the file does not name: subsystems with one or two reactions (part 2 of 2)

1. chorismate:L-glutamine aminotransferase; 2.6.1.85
   Glutamine + H+, proton + Chorismate => Glutamate + 4-Amino-4-deoxychorismate  (chloroplast)
   Genes: ATBay_0_2G28330
2. 4-amino-4-deoxychorismate pyruvate-lyase; 4.1.3.38
   4-Amino-4-deoxychorismate => Pyruvate + H+, proton + 4-Aminobenzoate; p-ABA  (chloroplast)
   Genes: (ATBay_0_1G33090 and ATBay_0_2G29070 and ATBay_0_5G14500) or (ATBay_0_1G33090 and ATBay_0_2G29070 and At3g55870)
Subsystem: MetaCyc:4-aminobenzoate biosynthesis I

1. chorismate:L-glutamine aminotransferase; 2.6.1.85
   Glutamine + H+, proton + Chorismate => Glutamate + 4-Amino-4-deoxychorismate  (chloroplast)
   Genes: ATBay_0_2G28330
2. 4-amino-4-deoxychorismate pyruvate-lyase; 4.1.3.38
   4-Amino-4-deoxychorismate => Pyruvate + H+, proton + 4-Aminobenzoate; p-ABA  (chloroplast)
   Genes: (ATBay_0_1G33090 and ATBay_0_2G29070 and ATBay_0_5G14500) or (ATBay_0_1G33090 and ATBay_0_2G29070 and At3g55870)
Subsystem: MetaCyc:tetrahydrofolate biosynthesis II

1. AMP:diphosphate phospho-D-ribosyltransferase, EC 2.4.2.7
   Diphosphate, Pyrophosphate + Adenosine 5-monophosphate <=> 5-Phosphoribosyl 1-pyrophosphate + Adenine  (chloroplast)
   Genes: At1g27450
Subsystem: MetaCyc:adenine and adenosine salvage II

1. 2-oxoglutaramate amidohydrolase, EC 3.5.1.111, 3.5.1.3
   H2O, water + 2-Oxoglutaramate => Ammonia + alpha-Ketoglutarate, 2-Oxoglutarate + H+, proton  (chloroplast)
   Genes: At5g12040
   Note: Imported from aragem model, gpr from Uniprot
Subsystem: MetaCyc:S-methyl-5-thio-alpha-D-ribose 1-phosphate degradation I

1. L-tyrosine:2-oxoglutarate aminotransferase, EC 2.6.1.1, 2.6.1.9
   alpha-Ketoglutarate, 2-Oxoglutarate + H+, proton + L-Tyrosine <=> Glutamate + 3-(4-Hydroxyphenyl)pyruvate  (chloroplast)
   Genes: At1g71920 or At2g22250 or At4g31990 or At5g10330 or At5g11520
Subsystem: MetaCyc:3-(4-hydroxyphenyl)pyruvate biosynthesis

1. L-tyrosine:2-oxoglutarate aminotransferase, EC 2.6.1.1, 2.6.1.9
   alpha-Ketoglutarate, 2-Oxoglutarate + H+, proton + L-Tyrosine <=> Glutamate + 3-(4-Hydroxyphenyl)pyruvate  (chloroplast)
   Genes: At1g71920 or At2g22250 or At4g31990 or At5g10330 or At5g11520
2. 4-hydroxyphenylpyruvate:oxygen oxidoreductase (hydroxylating,decarboxylating); 1.13.11.27
   O2, oxygen + 3-(4-Hydroxyphenyl)pyruvate => CO2, carbon dioxide + Homogentisate  (chloroplast)
   Genes: At1g06570
Subsystem: MetaCyc:L-tyrosine degradation I

1. L-cysteinylglycine dipeptidase, EC 3.4.11.1, 3.4.11.2, 3.4.11.23, 3.4.13.-
   H2O, water + Cys-Gly => Glycine + Cysteine  (chloroplast)
   Genes: At4g30910 or At4g30920
   Note: Imported from aragem model, gpr from Uniprot
Subsystem: MetaCyc:gamma-glutamyl cycle

1. L-cysteinylglycine dipeptidase, EC 3.4.11.1, 3.4.11.2, 3.4.11.23, 3.4.13.-
   H2O, water + Cys-Gly => Glycine + Cysteine  (chloroplast)
   Genes: At4g30910 or At4g30920
   Note: Imported from aragem model, gpr from Uniprot
Subsystem: MetaCyc:glutathione degradation

1. GTP:uridine 5'-phosphotransferase, EC 2.7.1.48
   Guanosine triphosphate + Uridine => Guanosine diphosphate + H+, proton + Uridine 5-phosphate  (chloroplast)
   Genes: At3g27190 or At5g40870
   Note: Imported from aragem model, gpr from Uniprot
2. UMP:diphosphate phospho-alpha-D-ribosyltransferase, EC 2.4.2.9
   Diphosphate, Pyrophosphate + Uridine 5-phosphate <=> Uracil + 5-Phosphoribosyl 1-pyrophosphate  (chloroplast)
   Genes: At3g53900
Subsystem: MetaCyc:pyrimidine salvage pathway

1. 1D-myo-inositol-3-phosphate lyase (isomerizing), EC 5.5.1.4
   D-Glucose 6-phosphate => 1D-myo-Inositol 3-phosphate  (chloroplast)
2. 1D-myo-inositol 3-phosphate phosphohydrolase, EC 3.1.3.25
   H2O, water + 1D-myo-Inositol 3-phosphate => Orthophosphate + 2 H+, proton + myo-Inositol  (chloroplast)
   Genes: At1g31190 or At4g39120
   Note: Imported from aragem model, gpr from Uniprot
Subsystem: MetaCyc:myo-inositol biosynthesis

1. ATP:dGDP phosphotransferase, EC 2.7.4.6
   Adenosine 5-triphosphate + H+, proton + dGDP => Adenosine 5-diphosphate + dGTP  (chloroplast)
   Genes: At4g11010 or At4g23900 or At5g63310
Subsystem: MetaCyc:guanosine deoxyribonucleotides de novo biosynthesis I

1. (R)-S-Lactoylglutathione methylglyoxal-lyase (isomerizing), EC 4.4.1.5
   (R)-S-Lactoylglutathione <=> Glutathione + H+, proton + Methylglyoxal  (chloroplast)
   Genes: At1g67280
Subsystem: MetaCyc:methylglyoxal degradation I

1. (R)-S-Lactoylglutathione methylglyoxal-lyase (isomerizing), EC 4.4.1.5
   (R)-S-Lactoylglutathione <=> Glutathione + H+, proton + Methylglyoxal  (chloroplast)
   Genes: At1g67280
Subsystem: MetaCyc:methylglyoxal degradation VIII

1. p-cumic alcohol:NAD+ oxidoreductase, EC 1.2.1.8
   H2O, water + NAD+ + Betaine aldehyde <=> NADH + 2 H+, proton + Betaine  (chloroplast)
   Genes: At1g74920
   Note: Imported from aragem model, gpr from Uniprot
Subsystem: MetaCyc:glycine betaine biosynthesis III (plants)

1. ATP:4-amino-5-hydroxymethyl-2-methylpyrimidine 5-phosphotransferase, EC 2.7.1.49
   Adenosine 5-triphosphate + H+, proton + 4-Amino-5-hydroxymethyl-2-methylpyrimidine => Adenosine 5-diphosphate + 4-Amino-2-methyl-5-(phosphooxymethyl)pyrimidine  (chloroplast)
   Genes: At1g22940
   Note: Imported from aragem model, gpr from Uniprot
2. ATP:4-amino-2-methyl-5-phosphomethylpyrimidine phosphotransferase, EC 2.7.4.7
   Adenosine 5-triphosphate + 4-Amino-2-methyl-5-(phosphooxymethyl)pyrimidine => Adenosine 5-diphosphate + 2 H+, proton + 4-Amino-5-hydroxymethyl-2-methylpyrimidine diphosphate  (chloroplast)
   Note: Imported from aragem model, gpr from Uniprot
Subsystem: MetaCyc:hydroxymethylpyrimidine salvage

1. 5-amino-1-(5-phospho-D-ribosyl)imidazole formate-lyase (decarboxylating, 4-amino-2-methyl-5-phosphomethylpyrimidine-forming), EC 4.1.99.17
   S-Adenosylmethionine + 5-Aminoimidazole ribonucleotide <=> Formate + L-Methionine + H+, proton + 5'-Deoxyadenosine + 4-Amino-2-methyl-5-(phosphooxymethyl)pyrimidine + CO  (chloroplast)
   Genes: At2g29630
2. ATP:4-amino-2-methyl-5-phosphomethylpyrimidine phosphotransferase, EC 2.7.4.7
   Adenosine 5-triphosphate + 4-Amino-2-methyl-5-(phosphooxymethyl)pyrimidine => Adenosine 5-diphosphate + 2 H+, proton + 4-Amino-5-hydroxymethyl-2-methylpyrimidine diphosphate  (chloroplast)
   Note: Imported from aragem model, gpr from Uniprot
Subsystem: MetaCyc:4-amino-2-methyl-5-diphosphomethylpyrimidine biosynthesis I

1. ATP:selenate adenylyltransferase, EC 2.7.7.4
   Adenosine 5-triphosphate + H+, proton + Selenate => Diphosphate, Pyrophosphate + Adenylyl selenate  (chloroplast)
   Genes: At1g19920 or At3g22890 or At4g14680 or At5g43780
   Note: Imported from aragem model, gpr from Uniprot
Subsystem: MetaCyc:selenate reduction

1. 7,9,7',9'-tetracis-lycopene cis-trans-isomerase, EC 5.2.1.13
   7,9,7',9'-tetracis-Lycopene => Lycopene  (chloroplast)
   Genes: At1g06820
   Note: Imported from aragem model, gpr from Uniprot
Subsystem: Carotenoid biosynthesis

1. 7,9,7',9'-tetracis-lycopene cis-trans-isomerase, EC 5.2.1.13
   7,9,7',9'-tetracis-Lycopene => Lycopene  (chloroplast)
   Genes: At1g06820
   Note: Imported from aragem model, gpr from Uniprot
2. 9,15,9'-tricis-zeta-carotene cis-trans-isomerase, EC 5.2.1.12
   9,15,9'-tricis-zeta-Carotene <=> 9,9'-dicis-zeta-Carotene  (chloroplast)
   Genes: At1g10830
Subsystem: MetaCyc:trans-lycopene biosynthesis II (oxygenic phototrophs and green sulfur bacteria)

1. geranyl-diphosphate:isopentenyl-diphosphate transtransferase (adding 7 isopentenyl units), EC 2.5.1.84
   3 H+, proton + 7 [PR0101] Isopentenyl_diphosphate + Geranyl_diphosphate => 7 Diphosphate, Pyrophosphate + all-trans-Nonaprenyl diphosphate  (chloroplast)
   Note: Imported from aragem model, gpr from Uniprot
Subsystem: MetaCyc:nonaprenyl diphosphate biosynthesis I

1. geranylgeranyl-diphosphate:isopentenyl-diphosphate transtransferase (adding 5 isopentenyl units; 2.5.1.85
   3 H+, proton + 5 [PR0101] Isopentenyl_diphosphate + Geranylgeranyl_diphosphate => 5 Diphosphate, Pyrophosphate + all-trans-Nonaprenyl diphosphate  (chloroplast)
   Genes: At1g17050 or At1g78510
Subsystem: MetaCyc:nonaprenyl diphosphate biosynthesis II

1. L-arginine amidinohydrolase, EC 3.5.3.1
   H2O, water + L-Arginine <=> L-Ornithine + Urea  (chloroplast)
   Genes: At4g08870
   Note: Imported from aragem model, gpr from Uniprot
2. L-ornithine:2-oxo-acid aminotransferase, EC 2.6.1.13
   alpha-Ketoglutarate, 2-Oxoglutarate + L-Ornithine + H+, proton <=> Glutamate + L-glutamic  (chloroplast)
   Note: Evidence and GPR from Uniprot or BRENDA
Subsystem: MetaCyc:L-arginine degradation I (arginase pathway)

1. L-arginine amidinohydrolase, EC 3.5.3.1
   H2O, water + L-Arginine <=> L-Ornithine + Urea  (chloroplast)
   Genes: At4g08870
   Note: Imported from aragem model, gpr from Uniprot
Subsystem: MetaCyc:putrescine biosynthesis III

1. chorismate hydroxymutase, EC 5.4.4.2
   2 H+, proton + Chorismate <=> Isochorismate  (chloroplast)
   Genes: At1g18870 or At1g74710
Subsystem: MetaCyc:salicylate biosynthesis I

1. chorismate hydroxymutase, EC 5.4.4.2
   2 H+, proton + Chorismate <=> Isochorismate  (chloroplast)
   Genes: At1g18870 or At1g74710
Subsystem: MetaCyc:salicylate biosynthesis II

1. chorismate hydroxymutase, EC 5.4.4.2
   2 H+, proton + Chorismate <=> Isochorismate  (chloroplast)
   Genes: At1g18870 or At1g74710
2. Isochorismate transporter, precursor for SA production
   Isochorismate [chloroplast] => Isochorismate [cytosol]
Subsystem: Salicylic acid biosynthesis

1. UDP-glucose:D-glucose-6-phosphate 1-alpha-D-glucosyltransferase, EC 2.4.1.15
   UDP-Glucose + D-Glucose 6-phosphate => Uridine diphosphate + H+, proton + alpha,alpha'-Trehalose 6-phosphate  (chloroplast)
   Note: Evidence and GPR from Uniprot or BRENDA
2. trehalose-6-phosphate phosphohydrolase, EC 3.1.3.12
   H2O, water + alpha,alpha'-Trehalose 6-phosphate => Orthophosphate + 2 H+, proton + alpha,alpha-Trehalose  (chloroplast)
   Note: Imported from aragem model, gpr from Uniprot
Subsystem: MetaCyc:trehalose biosynthesis I

1. UMP:diphosphate phospho-alpha-D-ribosyltransferase, EC 2.4.2.9
   Diphosphate, Pyrophosphate + Uridine 5-phosphate <=> Uracil + 5-Phosphoribosyl 1-pyrophosphate  (chloroplast)
   Genes: At3g53900
Subsystem: MetaCyc:pyrimidine nucleobases salvage I

1. L-arginine carboxy-lyase (agmatine-forming), EC 4.1.1.19
   L-Arginine => CO2, carbon dioxide + Agmatine  (chloroplast)
   Genes: At2g16500 or At4g34710
   Note: Imported from aragem model, gpr from Uniprot
2. agmatine amidinohydrolase, EC 3.5.3.11
   H2O, water + Agmatine => Urea + Putrescine  (chloroplast)
   Genes: At4g08870
   Note: Imported from aragem model, gpr from Uniprot
Subsystem: MetaCyc:putrescine biosynthesis I

1. L-arginine carboxy-lyase (agmatine-forming), EC 4.1.1.19
   L-Arginine => CO2, carbon dioxide + Agmatine  (chloroplast)
   Genes: At2g16500 or At4g34710
   Note: Imported from aragem model, gpr from Uniprot
Subsystem: MetaCyc:putrescine biosynthesis II

1. O-succinyl-L-homoserine succinate-lyase (adding cysteine), EC 2.5.1.48
   Cysteine + O-Succinyl-L-homoserine <=> Cystathionine + Succinate  (chloroplast)
   Note: Imported from aragem model, gpr from Uniprot
2. L-serine hydro-lyase (adding homocysteine; L-cystathionine-forming), EC 4.2.1.22
   Serine + Homocysteine <=> H2O, water + Cystathionine  (chloroplast)
   Note: Evidence and GPR from Uniprot or BRENDA
Subsystem: MetaCyc:homocysteine and cysteine interconversion

1. acetyl-CoA:oxaloacetate C-acetyltransferase [(pro-S)-carboxymethyl-forming, ADP-phosphorylating], EC 2.3.3.8
   Adenosine 5-triphosphate + CoA + Citrate => Adenosine 5-diphosphate + Orthophosphate + [FA0705] CoA 2:0 [Acetyl coenzyme A] + Oxaloacetate  (chloroplast)
   Note: Imported from aragem model, gpr from Uniprot
Subsystem: MetaCyc:acetyl-CoA biosynthesis from citrate

1. sulfite:oxygen oxidoreductase, EC 1.8.3.1
   H2O, water + O2, oxygen + Sulfite => Hydrogen peroxide + Sulfate  (chloroplast)
   Note: Imported from aragem model, gpr from Uniprot
Subsystem: MetaCyc:sulfite oxidation IV (sulfite oxidase)

1. 1D-myo-inositol-3-phosphate lyase (isomerizing), EC 5.5.1.4
   D-Glucose 6-phosphate => 1D-myo-Inositol 3-phosphate  (chloroplast)
2. ATP:1D-myo-inositol 3-phosphotransferase;, EC 2.7.1.64
   Adenosine 5-triphosphate + H+, proton + myo-Inositol => Adenosine 5-diphosphate + 1D-myo-Inositol 3-phosphate  (chloroplast)
   Note: Evidence and GPR from Uniprot or BRENDA
Subsystem: MetaCyc:1D-myo-inositol hexakisphosphate biosynthesis III (Spirodela polyrrhiza)

1. deoxycytidine aminohydrolase, EC 3.5.4.5
   H2O, water + H+, proton + Deoxycytidine => Ammonia + Deoxyuridine  (chloroplast)
   Note: Evidence and GPR from Uniprot or BRENDA
2. ATP:deoxyuridine 5'-phosphotransferase, EC 2.7.1.145, 2.7.1.21
   Adenosine 5-triphosphate + H+, proton + Deoxyuridine => Adenosine 5-diphosphate + dUMP  (chloroplast)
   Note: Imported from aragem model, gpr from Uniprot
Subsystem: MetaCyc:pyrimidine deoxyribonucleosides salvage

1. acetaldehyde:NAD+ oxidoreductase (CoA-acetylating), EC 1.2.1.10
   NAD+ + CoA + Acetaldehyde <=> NADH + [FA0705] CoA 2:0 [Acetyl coenzyme A] + H+, proton  (chloroplast)
   Note: Imported from aragem model, gpr from Uniprot
Subsystem: Benzoate degradation

1. acetaldehyde:NAD+ oxidoreductase (CoA-acetylating), EC 1.2.1.10
   NAD+ + CoA + Acetaldehyde <=> NADH + [FA0705] CoA 2:0 [Acetyl coenzyme A] + H+, proton  (chloroplast)
   Note: Imported from aragem model, gpr from Uniprot
Subsystem: Degradation of aromatic compounds

1. acetaldehyde:NAD+ oxidoreductase (CoA-acetylating), EC 1.2.1.10
   NAD+ + CoA + Acetaldehyde <=> NADH + [FA0705] CoA 2:0 [Acetyl coenzyme A] + H+, proton  (chloroplast)
   Note: Imported from aragem model, gpr from Uniprot
Subsystem: Dioxin degradation

1. acetaldehyde:NAD+ oxidoreductase (CoA-acetylating), EC 1.2.1.10
   NAD+ + CoA + Acetaldehyde <=> NADH + [FA0705] CoA 2:0 [Acetyl coenzyme A] + H+, proton  (chloroplast)
   Note: Imported from aragem model, gpr from Uniprot
Subsystem: Xylene degradation

1. glutathione:dehydroascorbate oxidoreductase, EC 1.8.5.1
   2 Glutathione + Dehydroascorbate => Ascorbate + Glutathione disulfide  (chloroplast)
   Genes: At5g16710
   Note: Imported from aragem model, gpr from Uniprot
2. L-ascorbate:oxygen oxidoreductase, EC 1.10.3.3
   O2, oxygen + 2 Ascorbate => 2 H2O, water + 2 Dehydroascorbate  (chloroplast)
   Note: Imported from aragem model, gpr from Uniprot
Subsystem: Ascorbate and aldarate metabolism

1. L-glutamate:NAD+ oxidoreductase (deaminating), EC 1.4.1.14, 1.4.1.2, 1.4.1.3
   H2O, water + NAD+ + Glutamate <=> NADH + Ammonia + alpha-Ketoglutarate, 2-Oxoglutarate + H+, proton  (chloroplast)
   Genes: At5g53460
   Note: Imported from aragem model, gpr from Uniprot
Subsystem: MetaCyc:L-alanine degradation II (to D-lactate)

1. L-glutamate:NAD+ oxidoreductase (deaminating), EC 1.4.1.14, 1.4.1.2, 1.4.1.3
   H2O, water + NAD+ + Glutamate <=> NADH + Ammonia + alpha-Ketoglutarate, 2-Oxoglutarate + H+, proton  (chloroplast)
   Genes: At5g53460
   Note: Imported from aragem model, gpr from Uniprot
Subsystem: MetaCyc:L-glutamate degradation I

1. protoheme,reduced ferredoxin:oxygen oxidoreductase (alpha-methene-oxidizing, hydroxylating), EC 1.14.15.20
   3 O2, oxygen + 8 H+, proton + 6 Reduced ferredoxin + Heme => 3 H2O, water + 6 Oxidized ferredoxin + Fe2+ + CO + Biliverdin  (chloroplast)
   Note: Imported from aragem model, gpr from Uniprot
2. (3Z)-phytochromobilin:ferredoxin oxidoreductase, EC 1.3.7.4
   4 H+, proton + 2 Reduced ferredoxin + Biliverdin => 2 Oxidized ferredoxin + (3Z)-Phytochromobilin  (chloroplast)
   Genes: At3g09150
   Note: Evidence and GPR from Uniprot or BRENDA
Subsystem: MetaCyc:phytochromobilin biosynthesis

1. acetyl-CoA:aralkylamine N-acetyltransferase, EC 2.3.1.87
   [FA0705] CoA 2:0 [Acetyl coenzyme A] + Serotonin => CoA + N-Acetylserotonin  (chloroplast)
   Genes: At1g26220 or At1g32070
   Note: Imported from aragem model, gpr from Uniprot
Subsystem: Tryptophan metabolism

1. geranyl-diphosphate diphosphate-lyase [cyclizing; (4S)-limonene-forming], EC 4.2.3.16
   Geranyl_diphosphate => Diphosphate, Pyrophosphate + (S)-Limonene  (chloroplast)
   Note: Imported from aragem model, gpr from Uniprot
Subsystem: MetaCyc:monoterpene biosynthesis

1. geranyl-diphosphate diphosphate-lyase [cyclizing; (4S)-limonene-forming], EC 4.2.3.16
   Geranyl_diphosphate => Diphosphate, Pyrophosphate + (S)-Limonene  (chloroplast)
   Note: Imported from aragem model, gpr from Uniprot
2. geranyl-diphosphate diphosphate-lyase [(3S)-linalool-forming], EC 4.2.3.25
   H2O, water + Geranyl_diphosphate => Diphosphate, Pyrophosphate + (+)-Linalool  (chloroplast)
   Genes: At1g61680
   Note: Evidence and GPR from Uniprot or BRENDA
Subsystem: Monoterpenoid biosynthesis

1. ent-copalyl-diphosphate diphosphate-lyase, EC 4.2.3.19
   ent-Copalyl diphosphate => Diphosphate, Pyrophosphate + 3 H+, proton + ent-Kaurene  (chloroplast)
   Genes: At1g79460
   Note: Imported from aragem model, gpr from Uniprot
2. ent-copalyl-diphosphate lyase, EC 5.5.1.13
   3 H+, proton + Geranylgeranyl_diphosphate => ent-Copalyl diphosphate  (chloroplast)
   Genes: At4g02780
   Note: Imported from aragem model, gpr from Uniprot
Subsystem: MetaCyc:ent-kaurene biosynthesis I

1. R11100, EC 4.1.99.1, 4.1.99.2, 4.3.1.17, 4.3.3.8
   Dehydroalanine => 2-Iminopropanoate  (chloroplast)
   Note: Evidence and GPR from Uniprot or BRENDA
2. 2-iminopropanoate aminohydrolase, EC 3.5.99.10, 4.1.99.1, 4.1.99.2, 4.3.1.17
   H2O, water + 2-Iminopropanoate => Ammonia + Pyruvate  (chloroplast)
   Note: Evidence and GPR from Uniprot or BRENDA
Subsystem: MetaCyc:D-serine degradation

1. (6S)-6beta-hydroxy-1,4,5,6-tetrahydronicotinamide-adenine dinucleotide hydro-lyase (ATP-hydrolysing, NADH-forming), EC 4.2.1.93
   Adenosine 5-triphosphate + (6S)-6beta-Hydroxy-1,4,5,6-tetrahydronicotinamide-adenine dinucleotide => NADH + Adenosine 5-diphosphate + Orthophosphate + 3 H+, proton  (chloroplast)
   Genes: At5g19150
   Note: Evidence and GPR from Uniprot or BRENDA
Subsystem: MetaCyc:NADH repair (eukaryotes)

1. (6S)-6beta-hydroxy-1,4,5,6-tetrahydronicotinamide-adenine-dinucleotide-phosphate hydro-lyase (ATP-hydrolysing; NADPH-forming), EC 4.2.1.93
   Adenosine 5-triphosphate + (6S)-6beta-Hydroxy-1,4,5,6-tetrahydronicotinamide-adenine dinucleotide phosphate => NADPH + Adenosine 5-diphosphate + Orthophosphate + H+, proton  (chloroplast)
   Genes: At5g19150
   Note: Evidence and GPR from Uniprot or BRENDA
Subsystem: MetaCyc:NADPH repair (eukaryotes)

1. ATP:L-methionine S-adenosyltransferase, EC 2.5.1.6
   H2O, water + Adenosine 5-triphosphate + L-Methionine => Orthophosphate + Diphosphate, Pyrophosphate + S-Adenosylmethionine  (chloroplast)
   Note: Evidence and GPR from Uniprot or BRENDA
2. S-adenosyl-L-homocysteine hydrolase, EC 3.13.2.1
   H2O, water + Adenosylhomocysteine => Homocysteine + Adenosine  (chloroplast)
   Note: Evidence and GPR from Uniprot or BRENDA
Subsystem: MetaCyc:L-methionine degradation I (to L-homocysteine)

1. ATP:L-methionine S-adenosyltransferase, EC 2.5.1.6
   H2O, water + Adenosine 5-triphosphate + L-Methionine => Orthophosphate + Diphosphate, Pyrophosphate + S-Adenosylmethionine  (chloroplast)
   Note: Evidence and GPR from Uniprot or BRENDA
Subsystem: MetaCyc:S-adenosyl-L-methionine biosynthesis

1. ATP:L-methionine S-adenosyltransferase, EC 2.5.1.6
   H2O, water + Adenosine 5-triphosphate + L-Methionine => Orthophosphate + Diphosphate, Pyrophosphate + S-Adenosylmethionine  (chloroplast)
   Note: Evidence and GPR from Uniprot or BRENDA
Subsystem: MetaCyc:ethene biosynthesis I (plants)

1. ATP:adenosine 5'-phosphotransferase, EC 2.7.1.20
   Adenosine 5-triphosphate + Adenosine => Adenosine 5-diphosphate + Adenosine 5-monophosphate + H+, proton  (chloroplast)
   Note: Evidence and GPR from Uniprot or BRENDA
Subsystem: MetaCyc:adenine and adenosine salvage VI

1. cytidine-5'-monophosphate phosphohydrolase, EC 3.1.3.5, 3.1.3.91
   H2O, water + Cytidine 5-monophosphate => Orthophosphate + Cytidine  (chloroplast)
   Note: Evidence and GPR from Uniprot or BRENDA
2. uridine 5'-monophosphate phosphohydrolase, EC 3.1.3.5
   H2O, water + Uridine 5-phosphate => Orthophosphate + Uridine  (chloroplast)
   Note: Evidence and GPR from Uniprot or BRENDA
Subsystem: MetaCyc:UTP and CTP dephosphorylation I

1. L-ornithine:2-oxo-acid aminotransferase, EC 2.6.1.13
   alpha-Ketoglutarate, 2-Oxoglutarate + L-Ornithine + H+, proton <=> Glutamate + L-glutamic  (chloroplast)
   Note: Evidence and GPR from Uniprot or BRENDA
Subsystem: MetaCyc:L-ornithine biosynthesis II

1. AMP aminohydrolase, EC 3.5.4.17, 3.5.4.6
   H2O, water + Adenosine 5-monophosphate + H+, proton => Ammonia + Inosine 5-Monophosphate  (chloroplast)
   Note: Evidence and GPR from Uniprot or BRENDA
2. IMP:NAD+ oxidoreductase, EC 1.1.1.205
   H2O, water + NAD+ + H+, proton + Inosine 5-Monophosphate <=> NADH + Xanthosine 5'-phosphate  (chloroplast)
   Note: Evidence and GPR from Uniprot or BRENDA
Subsystem: MetaCyc:adenosine nucleotides degradation I

1. guanosine 5'-monophosphate phosphohydrolase, EC 3.1.3.5
   H2O, water + GMP => Orthophosphate + 2 H+, proton + Guanosine  (chloroplast)
   Note: Evidence and GPR from Uniprot or BRENDA
Subsystem: MetaCyc:guanosine nucleotides degradation I

1. guanosine 5'-monophosphate phosphohydrolase, EC 3.1.3.5
   H2O, water + GMP => Orthophosphate + 2 H+, proton + Guanosine  (chloroplast)
   Note: Evidence and GPR from Uniprot or BRENDA
Subsystem: MetaCyc:guanosine nucleotides degradation II

1. (2E,6E)-farnesyl-diphosphate:isopentenyl-diphosphate farnesyltranstransferase (adding 3 isopentenyl units), EC 2.5.1.83
   3 H+, proton + 3 [PR0101] Isopentenyl_diphosphate + [PR010301] trans_trans-Farnesyl_diphosphate => 3 Diphosphate, Pyrophosphate + all-trans-Hexaprenyl diphosphate  (chloroplast)
   Note: Evidence and GPR from Uniprot or BRENDA
Subsystem: MetaCyc:hexaprenyl diphosphate biosynthesis

1. (2E,6E)-farnesyl-diphosphate:isopentenyl-diphosphate farnesyltranstransferase (adding 4 isopentenyl units), EC 2.5.1.30
   3 H+, proton + 4 [PR0101] Isopentenyl_diphosphate + [PR010301] trans_trans-Farnesyl_diphosphate => 4 Diphosphate, Pyrophosphate + all-trans-Heptaprenyl diphosphate  (chloroplast)
   Note: Evidence and GPR from Uniprot or BRENDA
Subsystem: MetaCyc:heptaprenyl diphosphate biosynthesis

1. 4-hydroxyphenylpyruvate:oxygen oxidoreductase (hydroxylating,decarboxylating); 1.13.11.27
   O2, oxygen + 3-(4-Hydroxyphenyl)pyruvate => CO2, carbon dioxide + Homogentisate  (chloroplast)
   Genes: At1g06570
Subsystem: MetaCyc:plastoquinol-9 biosynthesis I

1. (2E,6E)-farnesyl-diphosphate:isopentenyl-diphosphate farnesyltranstransferase (adding 5 isopentenyl units), EC 2.5.1.90
   3 H+, proton + 5 [PR0101] Isopentenyl_diphosphate + [PR010301] trans_trans-Farnesyl_diphosphate => 5 Diphosphate, Pyrophosphate + all-trans-Octaprenyl diphosphate  (chloroplast)
   Note: Evidence and GPR from Uniprot or BRENDA
Subsystem: MetaCyc:octaprenyl diphosphate biosynthesis

1. dUTP nucleotidohydrolase, EC 3.6.1.23
   H2O, water + H+, proton + dUTP => Diphosphate, Pyrophosphate + dUMP  (chloroplast)
   Note: Evidence and GPR from Uniprot or BRENDA
Subsystem: MetaCyc:pyrimidine deoxyribonucleotides dephosphorylation

1. cytidine aminohydrolase, EC 3.5.4.5
   H2O, water + H+, proton + Cytidine => Ammonia + Uridine  (chloroplast)
   Note: Evidence and GPR from Uniprot or BRENDA
Subsystem: MetaCyc:pyrimidine ribonucleosides salvage II

1. urea amidohydrolase, EC 3.5.1.5
   H2O, water + 2 H+, proton + Urea => CO2, carbon dioxide + 2 Ammonia  (chloroplast)
   Note: Evidence and GPR from Uniprot or BRENDA
Subsystem: MetaCyc:urea degradation II

1. ATP:pseudouridine 5'-phosphotransferase, EC 2.7.1.83
   Adenosine 5-triphosphate + H+, proton + Pseudouridine => Adenosine 5-diphosphate + Pseudouridine 5'-phosphate  (chloroplast)
   Note: Evidence and GPR from Uniprot or BRENDA
2. uracil hydro-lyase (adding D-ribose 5-phosphate;pseudouridine-5'-phosphate-forming), EC 4.2.1.70
   2 H+, proton + Uracil + D-Ribose 5-phosphate <=> H2O, water + Pseudouridine 5'-phosphate  (chloroplast)
   Note: Evidence and GPR from Uniprot or BRENDA
Subsystem: MetaCyc:pseudouridine degradation

1. GDP-alpha-D-mannose 4,6-hydro-lyase (GDP-4-dehydro-alpha-D-rhamnose-forming);, EC 4.2.1.47
   GDP-mannose => H2O, water + GDP-4-dehydro-6-deoxy-D-mannose  (chloroplast)
   Genes: At5g66280
   Note: Evidence and GPR from Uniprot or BRENDA
Subsystem: MetaCyc:GDP-L-fucose biosynthesis I (from GDP-D-mannose)

1. L-asparagine amidohydrolase, EC 3.5.1.1, 3.5.1.38, 3.5.5.4
   H2O, water + L-Asparagine => Ammonia + Aspartate  (chloroplast)
   Note: Evidence and GPR from Uniprot or BRENDA
Subsystem: MetaCyc:L-asparagine degradation I

1. ATP:guanosine 5'-phosphotransferase, EC 2.7.1.73
   Adenosine 5-triphosphate + H+, proton + Guanosine => Adenosine 5-diphosphate + GMP  (chloroplast)
   Note: Evidence and GPR from Uniprot or BRENDA
Subsystem: MetaCyc:guanine and guanosine salvage III

1. succinate-semialdehyde:NAD+ oxidoreductase, EC 1.2.1.16, 1.2.1.24
   H2O, water + NAD+ + Succinate semialdehyde => NADH + H+, proton + Succinate  (chloroplast)
   Note: Evidence and GPR from Uniprot or BRENDA
2. 4-aminobutanoate:2-oxoglutarate aminotransferase, EC 2.6.1.19
   alpha-Ketoglutarate, 2-Oxoglutarate + H+, proton + 4-Aminobutanoate <=> Glutamate + Succinate semialdehyde  (chloroplast)
   Note: Evidence and GPR from Uniprot or BRENDA
Subsystem: MetaCyc:4-aminobutanoate degradation I

1. succinate-semialdehyde:NAD+ oxidoreductase, EC 1.2.1.16, 1.2.1.24
   H2O, water + NAD+ + Succinate semialdehyde => NADH + H+, proton + Succinate  (chloroplast)
   Note: Evidence and GPR from Uniprot or BRENDA
Subsystem: MetaCyc:4-aminobutanoate degradation IV

1. succinate-semialdehyde:NAD+ oxidoreductase, EC 1.2.1.16, 1.2.1.24
   H2O, water + NAD+ + Succinate semialdehyde => NADH + H+, proton + Succinate  (chloroplast)
   Note: Evidence and GPR from Uniprot or BRENDA
Subsystem: Tyrosine metabolism

1. L-cysteine hydrogen-sulfide-lyase (adding HCN), EC 4.4.1.9
   Cysteine + Hydrogen cyanide <=> H+, proton + Hydrosulfide + 3-Cyano-L-alanine  (chloroplast)
   Note: Evidence and GPR from Uniprot or BRENDA
Subsystem: MetaCyc:cyanide degradation

1. L-cysteine hydrogen-sulfide-lyase (adding HCN), EC 4.4.1.9
   Cysteine + Hydrogen cyanide <=> H+, proton + Hydrosulfide + 3-Cyano-L-alanine  (chloroplast)
   Note: Evidence and GPR from Uniprot or BRENDA
2. L-asparagine hydro-lyase (3-cyanoalanine-forming), EC 3.5.5.4, 4.2.1.65
   H2O, water + 3-Cyano-L-alanine => L-Asparagine  (chloroplast)
   Note: Evidence and GPR from Uniprot or BRENDA
Subsystem: MetaCyc:cyanide detoxification I

1. D-mannose-6-phosphate aldose-ketose-isomerase, EC 5.3.1.8
   2 H+, proton + D-Mannose 6-phosphate <=> D-Fructose 6-phosphate  (chloroplast)
   Note: Evidence and GPR from Uniprot or BRENDA
Subsystem: MetaCyc:D-mannose degradation I

1. D-mannose-6-phosphate aldose-ketose-isomerase, EC 5.3.1.8
   2 H+, proton + D-Mannose 6-phosphate <=> D-Fructose 6-phosphate  (chloroplast)
   Note: Evidence and GPR from Uniprot or BRENDA
Subsystem: MetaCyc:mannitol biosynthesis

1. D-mannose-6-phosphate aldose-ketose-isomerase, EC 5.3.1.8
   2 H+, proton + D-Mannose 6-phosphate <=> D-Fructose 6-phosphate  (chloroplast)
   Note: Evidence and GPR from Uniprot or BRENDA
Subsystem: MetaCyc:mannitol degradation II

1. ATP:glycerol 3-phosphotransferase, EC 2.7.1.30
   Adenosine 5-triphosphate + Glycerol <=> Adenosine 5-diphosphate + H+, proton + sn-Glycerol 3-phosphate  (chloroplast)
   Note: Evidence and GPR from Uniprot or BRENDA
Subsystem: MetaCyc:glycerol degradation I

1. L-serine:pyruvate aminotransferase, EC 2.6.1.51
   Pyruvate + Serine + H+, proton <=> L-Alanine + Hydroxypyruvate  (chloroplast)
   Note: Evidence and GPR from Uniprot or BRENDA
Subsystem: MetaCyc:L-serine biosynthesis II

1. L-threonine acetaldehyde-lyase (glycine-forming), EC 4.1.2.48, 4.1.2.5
   L-Threonine <=> Glycine + Acetaldehyde  (chloroplast)
   Note: Evidence and GPR from Uniprot or BRENDA
Subsystem: MetaCyc:glycine biosynthesis

1. malonyl-CoA carboxy-lyase (acetyl-CoA-forming), EC 4.1.1.9
   H+, proton + [FA0705] CoA 3:1;O2 [Malonyl-Coenzyme A] => CO2, carbon dioxide + [FA0705] CoA 2:0 [Acetyl coenzyme A]  (chloroplast)
   Note: Evidence and GPR from Uniprot or BRENDA
Subsystem: Propanoate metabolism